AGORA2 Lachnospiraceae bacterium 7 1 58FAA: Galactose metabolism
Organism: Lachnospiraceae bacterium 7 1 58FAA
4 reactions and 5 genes.
Reactions are grouped by the subsystem they have in other AGORA2 strains.

1. UTP-Glucose-1-Phosphate Uridylyltransferase (GALU), EC 2.7.7.9
   D-Glucose 1-phosphate + proton + UTP <-> Diphosphate + UDPglucose  (cytoplasm)
   Genes: HMPREF0995_RS15850
   MetaNetX MNXR69105

2. UDPglucose 4-Epimerase (UDPG4E), EC 5.1.3.2
   UDPglucose <-> UDP-D-galactose(2-)  (cytoplasm)
   Genes: HMPREF0995_RS25535
   KEGG R00291; MetaNetX MNXR105057

3. b-galactosidase (LACZ), EC 3.2.1.23
   Water + Lactose -> D-Galactose + D-glucose  (cytoplasm)
   Genes: HMPREF0995_RS11350 or HMPREF0995_RS03985
   MetaNetX MNXR93705

4. Tagatose-bisphosphate aldolase (TGBPA), EC 4.1.2.40
   D-Tagatose 1,6-biphosphate <-> Dihydroxyacetone phosphate + Glyceraldehyde 3-phosphate  (cytoplasm)
   Genes: HMPREF0995_RS24755
   MetaNetX MNXR51075